One subsystem of NGO_557 (aimeepotter/Gc_GENRE_2022), a genome-scale metabolic model of an organism or community that the file does not name: 95 reactions and 40 genes.
The model file names no subsystems; reactions are grouped by the subsystem or pathway that their identifiers have in BiGG, VMH, KEGG or MetaCyc, so a group may be only a fragment of its pathway.

1. 1,2 diacylglycerol transport via flipping (periplasm to cytoplasm, n-C12:0)
   1-2-Diacyl-sn-glycerol-didodecanoyl-n-C120 [periplasm] → 1-2-Diacyl-sn-glycerol-didodecanoyl-n-C120 [cytosol]
   Genes: Sgene

2. 1,2 diacylglycerol transport via flipping (periplasm to cytoplasm, n-C14:0)
   1-2-Diacyl-sn-glycerol-ditetradecanoyl-n-C140 [periplasm] → 1-2-Diacyl-sn-glycerol-ditetradecanoyl-n-C140 [cytosol]
   Genes: Sgene

3. 1,2 diacylglycerol transport via flipping (periplasm to cytoplasm, n-C14:1)
   1-2-Diacyl-sn-glycerol-ditetradec-7-enoyl-n-C141 [periplasm] → 1-2-Diacyl-sn-glycerol-ditetradec-7-enoyl-n-C141 [cytosol]
   Genes: Sgene

4. 1,2 diacylglycerol transport via flipping (periplasm to cytoplasm, n-C16:0)
   1-2-Diacyl-sn-glycerol-dihexadecanoyl-n-C160 [periplasm] → 1-2-Diacyl-sn-glycerol-dihexadecanoyl-n-C160 [cytosol]
   Genes: Sgene

5. 1,2 diacylglycerol transport via flipping (periplasm to cytoplasm, n-C16:1)
   1-2-Diacyl-sn-glycerol-dihexadec-trans-9-enoyl-n-C161 [periplasm] → 1-2-Diacyl-sn-glycerol-dihexadec-trans-9-enoyl-n-C161 [cytosol]
   Genes: Sgene

6. 1,2 diacylglycerol transport via flipping (periplasm to cytoplasm, n-C18:0)
   1-2-Diacyl-sn-glycerol-dioctadecanoyl-n-C180 [periplasm] → 1-2-Diacyl-sn-glycerol-dioctadecanoyl-n-C180 [cytosol]
   Genes: Sgene

7. 1,2 diacylglycerol transport via flipping (periplasm to cytoplasm, n-C18:1)
   1-2-Diacyl-sn-glycerol-dioctadec-7-enoyl-n-C181 [periplasm] → 1-2-Diacyl-sn-glycerol-dioctadec-7-enoyl-n-C181 [cytosol]
   Genes: Sgene

8. 2-Acyl-sn-glycero-3-phosphatidate (n-C12:0) transporter via facilitated diffusion (periplasm)
   2-dodecanoyl-sn-glycerol-3-phosphate [periplasm] → 2-dodecanoyl-sn-glycerol-3-phosphate [cytosol]
   Genes: NGO1682 and NGO1801

9. 2-Acyl-sn-glycero-3-phosphatidate (n-C14:0) transporter via facilitated diffusion (periplasm)
   2-tetradecanoyl-sn-glycerol-3-phosphate [periplasm] → 2-tetradecanoyl-sn-glycerol-3-phosphate [cytosol]
   Genes: NGO1682 and NGO1801

10. 2-Acyl-sn-glycero-3-phosphatidate (n-C14:1) transporter via facilitated diffusion (periplasm)
   2-tetradec-7-enoyl-sn-glycerol-3-phosphate [periplasm] → 2-tetradec-7-enoyl-sn-glycerol-3-phosphate [cytosol]
   Genes: NGO1682 and NGO1801

11. 2-Acyl-sn-glycero-3-phosphatidate (n-C16:0) transporter via facilitated diffusion (periplasm)
   2-hexadecanoyl-sn-glycerol-3-phosphate [periplasm] → 2-hexadecanoyl-sn-glycerol-3-phosphate [cytosol]
   Genes: NGO1682 and NGO1801

12. 2-Acyl-sn-glycero-3-phosphatidate (n-C16:1) transporter via facilitated diffusion (periplasm)
   2-hexadec-trans-9-enoyl-sn-glycerol-3-phosphate [periplasm] → 2-hexadec-trans-9-enoyl-sn-glycerol-3-phosphate [cytosol]
   Genes: NGO1682 and NGO1801

13. 2-Acyl-sn-glycero-3-phosphatidate (n-C18:0) transporter via facilitated diffusion (periplasm)
   2-octadecanoyl-sn-glycerol-3-phosphate [periplasm] → 2-octadecanoyl-sn-glycerol-3-phosphate [cytosol]
   Genes: NGO1682 and NGO1801

14. 2-Acyl-sn-glycero-3-phosphatidate (n-C18:1) transporter via facilitated diffusion (periplasm)
   2-octadec-7-enoyl-sn-glycerol-3-phosphate [periplasm] → 2-octadec-7-enoyl-sn-glycerol-3-phosphate [cytosol]
   Genes: NGO1682 and NGO1801

15. 2-Acyl-sn-glycero-3-phosphoethanolamine (n-C12:0) transporter via facilitated diffusion (periplasm)
   2-Acyl-sn-glycero-3-phosphoethanolamine-n-C120 [periplasm] → 2-Acyl-sn-glycero-3-phosphoethanolamine-n-C120 [cytosol]
   Genes: NGO1682 and NGO1801

16. 2-Acyl-sn-glycero-3-phosphoethanolamine (n-C14:0) transporter via facilitated diffusion (periplasm)
   2-Acyl-sn-glycero-3-phosphoethanolamine-n-C140 [periplasm] → 2-Acyl-sn-glycero-3-phosphoethanolamine-n-C140 [cytosol]
   Genes: NGO1682 and NGO1801

17. 2-Acyl-sn-glycero-3-phosphoethanolamine (n-C14:1) transporter via facilitated diffusion (periplasm)
   2-Acyl-sn-glycero-3-phosphoethanolamine-n-C141 [periplasm] → 2-Acyl-sn-glycero-3-phosphoethanolamine-n-C141 [cytosol]
   Genes: NGO1682 and NGO1801

18. 2-Acyl-sn-glycero-3-phosphoethanolamine (n-C16:0) transporter via facilitated diffusion (periplasm)
   2-Acyl-sn-glycero-3-phosphoethanolamine-n-C160 [periplasm] → 2-Acyl-sn-glycero-3-phosphoethanolamine-n-C160 [cytosol]
   Genes: NGO1682 and NGO1801

19. 2-Acyl-sn-glycero-3-phosphoethanolamine (n-C16:1) transporter via facilitated diffusion (periplasm)
   2-Acyl-sn-glycero-3-phosphoethanolamine-n-C161(t9) [periplasm] → 2-Acyl-sn-glycero-3-phosphoethanolamine-n-C161(t9) [cytosol]
   Genes: NGO1682 and NGO1801

20. 2-Acyl-sn-glycero-3-phosphoethanolamine (n-C18:0) transporter via facilitated diffusion (periplasm)
   2-Acyl-sn-glycero-3-phosphoethanolamine-n-C180 [periplasm] → 2-Acyl-sn-glycero-3-phosphoethanolamine-n-C180 [cytosol]
   Genes: NGO1682 and NGO1801

21. 2-Acyl-sn-glycero-3-phosphoglycerol (n-C12:0) transporter via facilitated diffusion (periplasm)
   2-Acyl-sn-glycero-3-phosphoglycerol-n-C120 [periplasm] → 2-Acyl-sn-glycero-3-phosphoglycerol-n-C120 [cytosol]
   Genes: NGO1682 and NGO1801

22. 2-Acyl-sn-glycero-3-phosphoglycerol (n-C14:0) transporter via facilitated diffusion (periplasm)
   2-Acyl-sn-glycero-3-phosphoglycerol-n-C140 [periplasm] → 2-Acyl-sn-glycero-3-phosphoglycerol-n-C140 [cytosol]
   Genes: NGO1682 and NGO1801

23. 2-Acyl-sn-glycero-3-phosphoglycerol (n-C14:1) transporter via facilitated diffusion (periplasm)
   2-Acyl-sn-glycero-3-phosphoglycerol-n-C141 [periplasm] → 2-Acyl-sn-glycero-3-phosphoglycerol-n-C141 [cytosol]
   Genes: NGO1682 and NGO1801

24. 2-Acyl-sn-glycero-3-phosphoglycerol (n-C16:0) transporter via facilitated diffusion (periplasm)
   2-Acyl-sn-glycero-3-phosphoglycerol-n-C160 [periplasm] → 2-Acyl-sn-glycero-3-phosphoglycerol-n-C160 [cytosol]
   Genes: NGO1682 and NGO1801

25. 2-Acyl-sn-glycero-3-phosphoglycerol (n-C16:1) transporter via facilitated diffusion (periplasm)
   2-Acyl-sn-glycero-3-phosphoglycerol-n-C161(t9) [periplasm] → 2-Acyl-sn-glycero-3-phosphoglycerol-n-C161(t9) [cytosol]
   Genes: NGO1682 and NGO1801

26. 2-Acyl-sn-glycero-3-phosphoglycerol (n-C18:0) transporter via facilitated diffusion (periplasm)
   2-Acyl-sn-glycero-3-phosphoglycerol-n-C180 [periplasm] → 2-Acyl-sn-glycero-3-phosphoglycerol-n-C180 [cytosol]
   Genes: NGO1682 and NGO1801

27. Acetate reversible transport via proton symport (periplasm)
   Acetate [periplasm] + H [periplasm] ⇌ Acetate [cytosol] + H [cytosol]
   Genes: Orphan

28. Adenine transport via proton symport (reversible) (periplasm)
   Adenine [periplasm] + H [periplasm] ⇌ Adenine [cytosol] + H [cytosol]
   Genes: NGO2009

29. L-alanine transport via ABC system (periplasm)
   L-Alanine [periplasm] + ATP [cytosol] + H2O [cytosol] → ADP [cytosol] + L-Alanine [cytosol] + H [cytosol] + Phosphate [cytosol]
   Genes: (NGO0374 and NGO0373 and NGO0372) or (NGO0968 and NGO0269 and NGO1152)

30. L-alanine transport in via proton symport (periplasm)
   L-Alanine [periplasm] + Sodium [periplasm] → L-Alanine [cytosol] + Sodium [cytosol]
   Genes: NGO1807 or NGO1787 or NGO1290 or NGO1957

31. L-arginine transport via ABC system (periplasm), EC 3.6.3.21
   L-Arginine [periplasm] + ATP [cytosol] + H2O [cytosol] → ADP [cytosol] + L-Arginine [cytosol] + H [cytosol] + Phosphate [cytosol]
   Genes: (NGO0374 and NGO0373 and NGO0372) or (NGO0968 and NGO0269 and NGO1152)

32. L lysine transport in via proton symport  periplasm
   L-Arginine [periplasm] + Sodium [periplasm] → L-Arginine [cytosol] + Sodium [cytosol]
   Genes: NGO1957

33. L-asparagine transport via ABC system (periplasm)
   L-Asparagine [periplasm] + ATP [cytosol] + H2O [cytosol] → ADP [cytosol] + L-Asparagine [cytosol] + H [cytosol] + Phosphate [cytosol]
   Genes: (NGO0374 and NGO0373 and NGO0372) or (NGO0968 and NGO0269 and NGO1152)

34. L-aspartate transport via ABC system (periplasm), EC 3.6.3.21
   L-Aspartate [periplasm] + ATP [cytosol] + H2O [cytosol] → ADP [cytosol] + L-Aspartate [cytosol] + H [cytosol] + Phosphate [cytosol]
   Genes: (NGO0374 and NGO0373 and NGO0372) or (NGO0968 and NGO0269 and NGO1152)

35. L-aspartate transport in via proton symport (periplasm)
   L-Aspartate [periplasm] + Sodium [periplasm] → L-Aspartate [cytosol] + Sodium [cytosol]
   Genes: NGO0377 or NGO1957

36. Choline transport via proton symport (periplasm)
   Choline [periplasm] + H [periplasm] → Choline [cytosol] + H [cytosol]
   Genes: NGO0529

37. CO2 transporter via diffusion (periplasm)
   CO2 [periplasm] ⇌ CO2 [cytosol]
   Genes: Sgene

38. Cytosine transport in via proton symport (periplasm)
   Cytosine [periplasm] + H [periplasm] → Cytosine [cytosol] + H [cytosol]
   Genes: NGO2009

39. L-cysteine uptake via ABC system (periplasm), EC 3.6.3.21
   ATP [cytosol] + L-Cysteine [periplasm] + H2O [cytosol] → ADP [cytosol] + L-Cysteine [cytosol] + H [cytosol] + Phosphate [cytosol]
   Genes: NGO2011 and NGO2012 and NGO2013 and NGO2014
   Evidence: PMID 22138345

40. Ethanol reversible transport via proton symport (periplasm)
   Ethanol [periplasm] + H [periplasm] ⇌ Ethanol [cytosol] + H [cytosol]
   Genes: Orphan

41. Formaldehyde transport via diffusion (periplasm)
   Formaldehyde [periplasm] ⇌ Formaldehyde [cytosol]
   Genes: Orphan

42. D-galactose transport in via proton symport (periplasm)
   D-Galactose [periplasm] + H [periplasm] → D-Galactose [cytosol] + H [cytosol]
   Genes: NGO0142

43. D-gluconate transport via proton symport, reversible (periplasm)
   D-Gluconate [periplasm] + H [periplasm] ⇌ D-Gluconate [cytosol] + H [cytosol]
   Genes: NGO2077 or NGO2016

44. L-glutamine transport via ABC system (periplasm), EC 3.6.3.21
   ATP [cytosol] + L-Glutamine [periplasm] + H2O [cytosol] → ADP [cytosol] + L-Glutamine [cytosol] + H [cytosol] + Phosphate [cytosol]
   Genes: (NGO0374 and NGO0373 and NGO0372) or (NGO0968 and NGO0269 and NGO1152)

45. L-glutamate transport via ABC system (periplasm), EC 3.6.3.21
   ATP [cytosol] + L-Glutamate [periplasm] + H2O [cytosol] → ADP [cytosol] + L-Glutamate [cytosol] + H [cytosol] + Phosphate [cytosol]
   Genes: (NGO0374 and NGO0373 and NGO0372) or (NGO0968 and NGO0269 and NGO1152)

46. Glycine betaine transport via proton symport (periplasm)
   Glycine-betaine [periplasm] + H [periplasm] → Glycine-betaine [cytosol] + H [cytosol]
   Genes: NGO0529

47. Glycolate transport via proton symport, reversible (periplasm)
   Glycolate [periplasm] + H [periplasm] ⇌ Glycolate [cytosol] + H [cytosol]
   Genes: NGO1449

48. Glycerol transport via channel (periplasm)
   Glycerol [cytosol] ⇌ Glycerol [periplasm]
   Genes: Orphan

49. Glycine transport in via proton symport (periplasm)
   Glycine [periplasm] + Sodium [periplasm] → Glycine [cytosol] + Sodium [cytosol]
   Genes: NGO1807 or NGO1787 or NGO1290

50. Guanine transport in via proton symport (periplasm)
   Guanine [periplasm] + H [periplasm] → Guanine [cytosol] + H [cytosol]
   Genes: NGO2009

51. H2O transport via diffusion (periplasm)
   H2O [periplasm] ⇌ H2O [cytosol]
   Genes: Sgene

52. H2s transport (periplasm)
   Hydrogen-sulfide [cytosol] → Hydrogen-sulfide [periplasm]
   Genes: Orphan

53. Hydrogen transport diffusion (periplasm)
   H2 [periplasm] ⇌ H2 [cytosol]
   Genes: Sgene

54. L-histidine transport via ABC system (periplasm), EC 3.6.3.21
   ATP [cytosol] + H2O [cytosol] + L-Histidine [periplasm] → ADP [cytosol] + H [cytosol] + L-Histidine [cytosol] + Phosphate [cytosol]
   Genes: (NGO0374 and NGO0373 and NGO0372) or (NGO0968 and NGO0269 and NGO1152)

55. Hypoxanthine transport (periplasm)
   H [periplasm] + Hypoxanthine [periplasm] ⇌ H [cytosol] + Hypoxanthine [cytosol]
   Genes: NGO2009

56. L-isoleucine transport via ABC system (periplasm)
   ATP [cytosol] + H2O [cytosol] + L-Isoleucine [periplasm] → ADP [cytosol] + H [cytosol] + L-Isoleucine [cytosol] + Phosphate [cytosol]
   Genes: (NGO0374 and NGO0373 and NGO0372) or (NGO0968 and NGO0269 and NGO1152)

57. L-isoleucine transport out via proton antiport (periplasm)
   L-Isoleucine [periplasm] + Sodium [periplasm] → L-Isoleucine [cytosol] + Sodium [cytosol]
   Genes: NGO1957

58. L-leucine transport via ABC system (periplasm)
   ATP [cytosol] + H2O [cytosol] + L-Leucine [periplasm] → ADP [cytosol] + H [cytosol] + L-Leucine [cytosol] + Phosphate [cytosol]
   Genes: (NGO0374 and NGO0373 and NGO0372) or (NGO0968 and NGO0269 and NGO1152)

59. L-leucine transport out via proton antiport (periplasm)
   L-Leucine [periplasm] + Sodium [periplasm] → L-Leucine [cytosol] + Sodium [cytosol]
   Genes: NGO1957

60. L-lysine transport via ABC system (periplasm), EC 3.6.3.21
   ATP [cytosol] + H2O [cytosol] + L-Lysine [periplasm] → ADP [cytosol] + H [cytosol] + L-Lysine [cytosol] + Phosphate [cytosol]
   Genes: (NGO0374 and NGO0373 and NGO0372) or (NGO0968 and NGO0269 and NGO1152)

61. L-lysine transport in via proton symport (periplasm)
   L-Lysine [periplasm] + Sodium [periplasm] → L-Lysine [cytosol] + Sodium [cytosol]
   Genes: NGO1957

62. D-methionine transport via ABC system (periplasm)
   ATP [cytosol] + H2O [cytosol] + D-Methionine [periplasm] → ADP [cytosol] + H [cytosol] + D-Methionine [cytosol] + Phosphate [cytosol]
   Genes: NGO2139 and NGO2138 and NGO2137

63. Ornithine transport via ABC system (periplasm), EC 3.6.3.21
   ATP [cytosol] + H2O [cytosol] + Ornithine [periplasm] → ADP [cytosol] + H [cytosol] + Ornithine [cytosol] + Phosphate [cytosol]
   Genes: (NGO0374 and NGO0373 and NGO0372) or (NGO0968 and NGO0269 and NGO1152)

64. Phosphatidate transport via ABC system (n-C12:0, periplasm)
   ATP [cytosol] + H2O [cytosol] + 1-2-didodecanoyl-sn-glycerol-3-phosphate [cytosol] → ADP [cytosol] + H [cytosol] + 1-2-didodecanoyl-sn-glycerol-3-phosphate [periplasm] + Phosphate [cytosol]
   Genes: NGO1682 and NGO1801

65. Phosphatidate transport via ABC system (n-C14:0, periplasm)
   ATP [cytosol] + H2O [cytosol] + 1-2-ditetradecanoyl-sn-glycerol-3-phosphate [cytosol] → ADP [cytosol] + H [cytosol] + 1-2-ditetradecanoyl-sn-glycerol-3-phosphate [periplasm] + Phosphate [cytosol]
   Genes: NGO1682 and NGO1801

66. Phosphatidate transport via ABC system (n-C14:1, periplasm)
   ATP [cytosol] + H2O [cytosol] + 1-2-ditetradec-7-enoyl-sn-glycerol-3-phosphate [cytosol] → ADP [cytosol] + H [cytosol] + 1-2-ditetradec-7-enoyl-sn-glycerol-3-phosphate [periplasm] + Phosphate [cytosol]
   Genes: NGO1682 and NGO1801

67. Phosphatidate transport via ABC system (n-C16:0, periplasm)
   ATP [cytosol] + H2O [cytosol] + 1-2-dihexadecanoyl-sn-glycerol-3-phosphate [cytosol] → ADP [cytosol] + H [cytosol] + 1-2-dihexadecanoyl-sn-glycerol-3-phosphate [periplasm] + Phosphate [cytosol]
   Genes: NGO1682 and NGO1801

68. Phosphatidate transport via ABC system (n-C18:0, periplasm)
   ATP [cytosol] + H2O [cytosol] + 1-2-dioctadecanoyl-sn-glycerol-3-phosphate [cytosol] → ADP [cytosol] + H [cytosol] + 1-2-dioctadecanoyl-sn-glycerol-3-phosphate [periplasm] + Phosphate [cytosol]
   Genes: NGO1682 and NGO1801

69. Phosphatidylethanolamine transport via ABC system (n-C12:0, periplasm)
   ATP [cytosol] + H2O [cytosol] + phosphatidylethanolamine-didodecanoyl-n-C120 [cytosol] → ADP [cytosol] + H [cytosol] + phosphatidylethanolamine-didodecanoyl-n-C120 [periplasm] + Phosphate [cytosol]
   Genes: NGO1682 and NGO1801

70. Phosphatidylethanolamine transport via ABC system (n-C14:0, periplasm)
   ATP [cytosol] + H2O [cytosol] + phosphatidylethanolamine-ditetradecanoyl-n-C140 [cytosol] → ADP [cytosol] + H [cytosol] + phosphatidylethanolamine-ditetradecanoyl-n-C140 [periplasm] + Phosphate [cytosol]
   Genes: NGO1682 and NGO1801

71. Phosphatidylethanolamine transport via ABC system (n-C14:1, periplasm)
   ATP [cytosol] + H2O [cytosol] + phosphatidylethanolamine-ditetradec-7-enoyl-n-C141 [cytosol] → ADP [cytosol] + H [cytosol] + phosphatidylethanolamine-ditetradec-7-enoyl-n-C141 [periplasm] + Phosphate [cytosol]
   Genes: NGO1682 and NGO1801

72. Phosphatidylethanolamine transport via ABC system (n-C16:0, periplasm)
   ATP [cytosol] + H2O [cytosol] + phosphatidylethanolamine-dihexadecanoyl-n-C160 [cytosol] → ADP [cytosol] + H [cytosol] + phosphatidylethanolamine-dihexadecanoyl-n-C160 [periplasm] + Phosphate [cytosol]
   Genes: NGO1682 and NGO1801

73. Phosphatidylethanolamine transport via ABC system (n-C18:0, periplasm)
   ATP [cytosol] + H2O [cytosol] + phosphatidylethanolamine-dioctadecanoyl-n-C180 [cytosol] → ADP [cytosol] + H [cytosol] + phosphatidylethanolamine-dioctadecanoyl-n-C180 [periplasm] + Phosphate [cytosol]
   Genes: NGO1682 and NGO1801

74. Phosphatidylglycerol transport via ABC system (n-C12:0, periplasm)
   ATP [cytosol] + H2O [cytosol] + Phosphatidylglycerol-didodecanoyl-n-C120 [cytosol] → ADP [cytosol] + H [cytosol] + Phosphatidylglycerol-didodecanoyl-n-C120 [periplasm] + Phosphate [cytosol]
   Genes: NGO1682 and NGO1801

75. Phosphatidylglycerol transport via ABC system (n-C14:0, periplasm)
   ATP [cytosol] + H2O [cytosol] + Phosphatidylglycerol-ditetradecanoyl-n-C140 [cytosol] → ADP [cytosol] + H [cytosol] + Phosphatidylglycerol-ditetradecanoyl-n-C140 [periplasm] + Phosphate [cytosol]
   Genes: NGO1682 and NGO1801

76. Phosphatidylglycerol transport via ABC system (n-C14:1, periplasm)
   ATP [cytosol] + H2O [cytosol] + Phosphatidylglycerol-ditetradec-7-enoyl-n-C141 [cytosol] → ADP [cytosol] + H [cytosol] + Phosphatidylglycerol-ditetradec-7-enoyl-n-C141 [periplasm] + Phosphate [cytosol]
   Genes: NGO1682 and NGO1801

77. Phosphatidylglycerol transport via ABC system (n-C16:0, periplasm)
   ATP [cytosol] + H2O [cytosol] + Phosphatidylglycerol-dihexadecanoyl-n-C160 [cytosol] → ADP [cytosol] + H [cytosol] + Phosphatidylglycerol-dihexadecanoyl-n-C160 [periplasm] + Phosphate [cytosol]
   Genes: NGO1682 and NGO1801

78. Phosphatidylglycerol transport via ABC system (n-C18:0, periplasm)
   ATP [cytosol] + H2O [cytosol] + Phosphatidylglycerol-dioctadecanoyl-n-C180 [cytosol] → ADP [cytosol] + H [cytosol] + Phosphatidylglycerol-dioctadecanoyl-n-C180 [periplasm] + Phosphate [cytosol]
   Genes: NGO1682 and NGO1801

79. Phosphatidylglycerophosphate transport via ABC system (n-C12:0, periplasm)
   ATP [cytosol] + H2O [cytosol] + Phosphatidylglycerophosphate-didodecanoyl-n-C120 [cytosol] → ADP [cytosol] + H [cytosol] + Phosphatidylglycerophosphate-didodecanoyl-n-C120 [periplasm] + Phosphate [cytosol]
   Genes: NGO1682 and NGO1801

80. Phosphatidylglycerophosphate transport via ABC system (n-C14:0, periplasm)
   ATP [cytosol] + H2O [cytosol] + Phosphatidylglycerophosphate-ditetradecanoyl-n-C140 [cytosol] → ADP [cytosol] + H [cytosol] + Phosphatidylglycerophosphate-ditetradecanoyl-n-C140 [periplasm] + Phosphate [cytosol]
   Genes: NGO1682 and NGO1801

81. Phosphatidylglycerophosphate transport via ABC system (n-C14:1, periplasm)
   ATP [cytosol] + H2O [cytosol] + Phosphatidylglycerophosphate-ditetradec-7-enoyl-n-C141 [cytosol] → ADP [cytosol] + H [cytosol] + Phosphatidylglycerophosphate-ditetradec-7-enoyl-n-C141 [periplasm] + Phosphate [cytosol]
   Genes: NGO1682 and NGO1801

82. Phosphatidylglycerophosphate transport via ABC system (n-C16:0, periplasm)
   ATP [cytosol] + H2O [cytosol] + Phosphatidylglycerophosphate-dihexadecanoyl-n-C160 [cytosol] → ADP [cytosol] + H [cytosol] + Phosphatidylglycerophosphate-dihexadecanoyl-n-C160 [periplasm] + Phosphate [cytosol]
   Genes: NGO1682 and NGO1801

83. Phosphatidylglycerophosphate transport via ABC system (n-C18:0, periplasm)
   ATP [cytosol] + H2O [cytosol] + Phosphatidylglycerophosphate-dioctadecanoyl-n-C180 [cytosol] → ADP [cytosol] + H [cytosol] + Phosphatidylglycerophosphate-dioctadecanoyl-n-C180 [periplasm] + Phosphate [cytosol]
   Genes: NGO1682 and NGO1801

84. L-proline transport via ABC system (periplasm)
   ATP [cytosol] + H2O [cytosol] + L-Proline [periplasm] → ADP [cytosol] + H [cytosol] + Phosphate [cytosol] + L-Proline [cytosol]
   Genes: (NGO0374 and NGO0373 and NGO0372) or (NGO0968 and NGO0269 and NGO1152)

85. L-proline reversible transport via proton symport (periplasm)
   H [periplasm] + L-Proline [periplasm] → H [cytosol] + L-Proline [cytosol]
   Genes: NGO1290 or NGO1787

86. Putrescine transport via ABC system (periplasm), EC 3.6.3.31
   ATP [cytosol] + H2O [cytosol] + Putrescine [periplasm] → ADP [cytosol] + H [cytosol] + Phosphate [cytosol] + Putrescine [cytosol]
   Genes: NGO0196 and NGO0195 and (NGO0192 or NGO2039) and (NGO1494 or NGO0206 or NGO1253)

87. Spermidine transport via ABC system (periplasm), EC 3.6.3.31
   ATP [cytosol] + H2O [cytosol] + Spermidine [periplasm] → ADP [cytosol] + H [cytosol] + Phosphate [cytosol] + Spermidine [cytosol]
   Genes: NGO0196 and NGO0195 and (NGO0192 or NGO2039) and (NGO1494 or NGO0206 or NGO1253)

88. Thiol:disulfide reductase (DsbC)
   protein-disulfide-isomerase-II-oxidized [periplasm] + fused-thioldisulfide-interchange-protein-reduced [cytosol] → protein-disulfide-isomerase-II-reduced [periplasm] + fused-thioldisulfide-interchange-protein-oxidized [cytosol]
   Genes: NGO1438 and NGO0978

89. Thiol:disulfide reductase (DsbG)
   fused-thioldisulfide-interchange-protein-reduced [cytosol] + periplasmic-disulfide-isomerasethiol-disulphide-oxidase-oxidized [periplasm] → fused-thioldisulfide-interchange-protein-oxidized [cytosol] + periplasmic-disulfide-isomerasethiol-disulphide-oxidase-reduced [periplasm]
   Genes: NGO1438 and NGO0978

90. Thiamine transport via ABC system (periplasm)
   ATP [cytosol] + H2O [cytosol] + Thiamin [periplasm] → ADP [cytosol] + H [cytosol] + Phosphate [cytosol] + Thiamin [cytosol]
   Genes: NGO2078 and NGO2056 and Orphan

91. L-threonine transport via ABC system (periplasm)
   ATP [cytosol] + H2O [cytosol] + L-Threonine [periplasm] → ADP [cytosol] + H [cytosol] + Phosphate [cytosol] + L-Threonine [cytosol]
   Genes: (NGO0374 and NGO0373 and NGO0372) or (NGO0968 and NGO0269 and NGO1152)

92. L-threonine efflux transport via proton antiport (periplasm)
   Sodium [periplasm] + L-Threonine [periplasm] → Sodium [cytosol] + L-Threonine [cytosol]
   Genes: NGO1957

93. L-valine transport via ABC system (periplasm)
   ATP [cytosol] + H2O [cytosol] + L-Valine [periplasm] → ADP [cytosol] + H [cytosol] + Phosphate [cytosol] + L-Valine [cytosol]
   Genes: (NGO0374 and NGO0373 and NGO0372) or (NGO0968 and NGO0269 and NGO1152)

94. L-valine transport out via proton antiport (periplasm)
   Sodium [periplasm] + L-Valine [periplasm] → Sodium [cytosol] + L-Valine [cytosol]
   Genes: NGO1957

95. Xanthine transport in via proton symport (periplasm)
   H [periplasm] + Xanthine [periplasm] → H [cytosol] + Xanthine [cytosol]
   Genes: NGO1527 or NGO2009

Genes: Sgene, NGO1682, NGO1801, Orphan, NGO2009, NGO0374, NGO0373, NGO0372, NGO0968, NGO0269, NGO1152, NGO1807, NGO1787, NGO1290, NGO1957, NGO0377, NGO0529, NGO2011, NGO2012, NGO2013, NGO2014, NGO0142, NGO2077, NGO2016, NGO1449, NGO2139, NGO2138, NGO2137, NGO0196, NGO0195, NGO0192, NGO2039, NGO1494, NGO0206, NGO1253, NGO1438, NGO0978, NGO2078, NGO2056, NGO1527

Subsystem: Transport, Inner Membrane